Cardiolipin Biosynthesis CL(14:1(11Z)/16:0/20:1(13Z)/22:1(11Z)) (SMP0009199, PW010057)

Organism: Saccharomyces cerevisiae
Category: Metabolite Pathway / Metabolic

Description
The biosynthesis of cardiolipin (CL) begins in the endoplasmic reticulum. Glycerone phosphate interacts with an NADPH resulting in the release of NADP and glycerol 3-phosphate. Glycerol 3-phosphate reacts with glycerol-3-phosphate O-acyltransferase resulting in the release of 1-acyl-sn-glycerol 3-phosphate (lysophosphatidic acid or LysoPA). The resulting compound reacts with an acyl-CoA via lysophosphatidate acyltransferase, resulting in the release of a phosphatidic acid (PA or 1,2-diacyl-sn-glycerol 3-phosphate). Phosphatidic acid is transported to the mitochondrial outer membrane. Once in, it gets transported into the mitochondrial inner membrane. The phosphatidic acid reacts with cytidine triphosphate through a phosphatidate cytidyltransferase resulting in the release of a CDP-diacylglycerol (CDP-DG). The resulting compound reacts with a glycerol 3-phosphate through a CDP-diacylglycerol-glycerol-3-phosphate 3-phosphatidyltransferase resulting in the release of cytidine monophosphate and phosphatidylglycerophosphate (PGP). PGP reacts with phosphatidylglycerophosphatase GEP4 resulting in the release of phosphatidylglycerol (PG). PG reacts with a CDP-DG through a cardiolipin synthase resulting in the release of CL and cytidine monophosphate. Cardiolipin remodelling begins with the removal of an acyl chain to form 1-monolysocardiolipin (1-MLCL) via the lipase Cld1p. This is followed by the enzyme Taz1p transferring an acyl chain from a phospholipid (e.g. phosphatidylcholine) to reform cardiolipin.

Proteins
Glycerol-3-phosphate O-acyltransferase 2 (GPT2, P36148); Glycerol-3-phosphate O-acyltransferase 1 (SCT1, P32784); acyl-CoA:lyso-phospholipid acyltransferase (ALE1, Q08548); Probable 1-acyl-sn-glycerol-3-phosphate acyltransferase (SLC1, P33333); Lipase 4 (TGL4, P36165); Lysophosphatidic acid:oleoyl-CoA acyltransferase 1 (LOA1, Q06508); Lipase 5 (TGL5, Q12043); CDP-diacylglycerol--glycerol-3-phosphate 3-phosphatidyltransferase (PGS1, P25578); Phosphatidate cytidylyltransferase, mitochondrial (TAM41, P53230); Phosphatidylglycerophosphatase GEP4, mitochondrial (GEP4, P38812); Protein UPS1, mitochondrial (UPS1, Q05776); Mitochondrial distribution and morphology protein 34 (MDM34, P53083); Phosphatidate cytidylyltransferase (CDS1, P38221); Mitochondrial distribution and morphology protein 35 (MDM35, O60200); Maintenance of mitochondrial morphology protein 1 (MMM1, P41800); Mitochondrial distribution and morphology protein 10 (MDM10, P18409); Mitochondrial distribution and morphology protein 12 (MDM12, Q92328); Cardiolipin synthase (CMP-forming) (CRD1, Q07560); lipase Cldp1 (CENPK1137D_3078, N1P9W4); transacylase Taz1p (CENPK1137D_1833, N1NWI7)

Metabolites
(2E)-Hexadecenoyl-CoA; 1-MLCL(0:0/16:0/16:0/16:0); 1-palmitoylglycerol 3-phosphate; 2-MLCL(16:0/16:0/16:0/0:0); CDP-DG(14:1(11Z)/16:0); CDP-DG(16:0/16:0); CL(14:1(11Z)/16:0/20:1(13Z)/22:1(11Z)); Coenzyme A; Cytidine monophosphate; Cytidine triphosphate; Glycerol 3-phosphate; Glycerone phosphate; Hydrogen Ion; NADP; NADPH; PA(14:1(11Z)/16:0); PG(14:1(11Z)/16:0); PGP(14:1(11Z)/16:0); Palmityl-CoA; Phosphate; Pyrophosphate; Water

Reactions
1. Hydrogen Ion + Glycerone phosphate + NADPH => NADP + Glycerol 3-phosphate
2. (2E)-Hexadecenoyl-CoA + Glycerol 3-phosphate => Coenzyme A + 1-palmitoylglycerol 3-phosphate; catalysed by Glycerol-3-phosphate O-acyltransferase (GPT2, SCT1)
3. Palmityl-CoA + 1-palmitoylglycerol 3-phosphate => Coenzyme A + PA(14:1(11Z)/16:0); catalysed by oleoyl-CoA: lysophosphatidate acyltransferase (LOA1, ALE1, TGL4, SLC1, TGL5)
4. Transport: PA(14:1(11Z)/16:0) [Mitochondrial Outer Membrane] => PA(14:1(11Z)/16:0) [Inner Membrane]; transporter: Ups1/Mdm35p heterodimer (UPS1, MDM35)
5. Transport: PA(14:1(11Z)/16:0) [Endoplasmic Reticulum] => PA(14:1(11Z)/16:0) [Mitochondrial Outer Membrane]; transporter: ERMES COMPLEX (MMM1, MDM12, MDM10, MDM34)
6. PA(14:1(11Z)/16:0) + Cytidine triphosphate + Hydrogen Ion => CDP-DG(14:1(11Z)/16:0) + Pyrophosphate; catalysed by Phosphatidate cytidylyltransferase (CDS1, TAM41); EC 2.7.7.41
7. CDP-DG(14:1(11Z)/16:0) + Glycerol 3-phosphate => Cytidine monophosphate + PGP(14:1(11Z)/16:0) + Hydrogen Ion; catalysed by CDP-diacylglycerol--glycerol-3-phosphate 3-phosphatidyltransferase (PGS1); EC 2.7.8.5
8. Water + PGP(14:1(11Z)/16:0) => PG(14:1(11Z)/16:0) + Phosphate; catalysed by Phosphatidylglycerophosphatase GEP4, mitochondrial (GEP4); EC 3.1.3.27
9. PG(14:1(11Z)/16:0) + CDP-DG(16:0/16:0) => Cytidine monophosphate + CL(14:1(11Z)/16:0/20:1(13Z)/22:1(11Z)) + Hydrogen Ion; catalysed by Cardiolipin synthase (CMP-forming) (CRD1); EC 2.7.8.41
10. CL(14:1(11Z)/16:0/20:1(13Z)/22:1(11Z)) => CL(14:1(11Z)/16:0/20:1(13Z)/22:1(11Z)) (the change is not specified)
11. CL(14:1(11Z)/16:0/20:1(13Z)/22:1(11Z)) => 1-MLCL(0:0/16:0/16:0/16:0); catalysed by lipase Cldp1 (CENPK1137D_3078)
12. 1-MLCL(0:0/16:0/16:0/16:0) => 2-MLCL(16:0/16:0/16:0/0:0)
13. 2-MLCL(16:0/16:0/16:0/0:0) => 2-MLCL(16:0/16:0/16:0/0:0) (the change is not specified)
14. 2-MLCL(16:0/16:0/16:0/0:0) => CL(14:1(11Z)/16:0/20:1(13Z)/22:1(11Z)); catalysed by transacylase Taz1p (CENPK1137D_1833)

References
PMID 8196651, PMID 7961476, PMID 15210723, PMID 7476212, PMID 8789261, PMID 9169874, PMID 11544256, PMID 8196765, PMID 24374639, PMID 7608137, PMID 1332308, PMID 8972579, PMID 8203164